One subsystem of flattened_model_test (manuelgloeckler/ncmw), a genome-scale metabolic model of an organism or community that the file does not name: 40 reactions and 41 genes.

1. Alanyl-tRNA synthetase, EC 6.1.1.7
   ATP_C10H16N5O13P3 + L-Alanine_C3H7NO2 + tRNA(Ala)_R -> Diphosphate_H4O7P2 + AMP_C10H14N5O7P + L-Alanyl-tRNA(Ala)_C3H6NOR  (cytosol)
   Genes: FAEPRAA2165_01940 [iFap484_fbc2__G_FAEPRAA2165_01940]

2. Arginyl-tRNA synthetase, EC 6.1.1.19
   ATP_C10H16N5O13P3 + L-Arginine_C6H14N4O2 + tRNA(Arg)_R -> Diphosphate_H4O7P2 + AMP_C10H14N5O7P + L-Arginyl-tRNA(Arg)_C6H14N4OR  (cytosol)
   Genes: FAEPRAA2165_01019 [iFap484_fbc2__G_FAEPRAA2165_01019]

3. Asparaginyl-tRNA synthetase, EC 6.1.1.22
   ATP_C10H16N5O13P3 + L-Asparagine_C4H8N2O3 + tRNA(Asn)_C10H17O10PR2 -> Diphosphate_H4O7P2 + AMP_C10H14N5O7P + L-Asparaginyl-tRNA(Asn)_C14H23N2O12PR2  (cytosol)
   Genes: FAEPRAA2165_00512 [iFap484_fbc2__G_FAEPRAA2165_00512]

4. Cysteinyl-tRNA synthetase, EC 6.1.1.16
   ATP_C10H16N5O13P3 + L-Cysteine_C3H7NO2S + tRNA(Cys)_R -> Diphosphate_H4O7P2 + AMP_C10H14N5O7P + L-Cysteinyl-tRNA(Cys)_C3H6NOSR  (cytosol)
   Genes: FAEPRAA2165_00641 [iFap484_fbc2__G_FAEPRAA2165_00641]

5. Glutaminyl-tRNA synthetase, EC 6.1.1.18
   ATP_C10H16N5O13P3 + L-Glutamine_C5H10N2O3 + tRNA(Gln)_R -> Diphosphate_H4O7P2 + AMP_C10H14N5O7P + L-Glutaminyl-tRNA(Gln)_C5H9N2O2R  (cytosol)
   Genes: FAEPRAA2165_03459 [iFap484_fbc2__G_FAEPRAA2165_03459]

6. Histidyl-tRNA synthetase, EC 6.1.1.21
   ATP_C10H16N5O13P3 + L-Histidine_C6H9N3O2 + tRNA(His)_R -> Diphosphate_H4O7P2 + AMP_C10H14N5O7P + L-Histidyl-tRNA(His)_C6H8N3OR  (cytosol)
   Genes: FAEPRAA2165_02930 [iFap484_fbc2__G_FAEPRAA2165_02930]

7. Isoleucyl-tRNA synthetase, EC 6.1.1.5
   ATP_C10H16N5O13P3 + L-Isoleucine_C6H13NO2 + tRNA(Ile)_R -> Diphosphate_H4O7P2 + AMP_C10H14N5O7P + L-Isoleucyl-tRNA(Ile)_C6H12NOR  (cytosol)
   Genes: FAEPRAA2165_02401 [iFap484_fbc2__G_FAEPRAA2165_02401]

8. Leucyl-tRNA synthetase, EC 6.1.1.4
   ATP_C10H16N5O13P3 + L-Leucine_C6H13NO2 + tRNA(Leu)_R -> Diphosphate_H4O7P2 + AMP_C10H14N5O7P + L-Leucyl-tRNA(Leu)_C6H12NOR  (cytosol)
   Genes: FAEPRAA2165_01679 [iFap484_fbc2__G_FAEPRAA2165_01679]

9. Lysyl-tRNA synthetase, EC 6.1.1.6
   ATP_C10H16N5O13P3 + L-Lysine_C6H14N2O2 + tRNA(Lys)_R -> Diphosphate_H4O7P2 + AMP_C10H14N5O7P + L-Lysine-tRNA (Lys)_C6H14N2OR  (cytosol)
   Genes: FAEPRAA2165_03103 [iFap484_fbc2__G_FAEPRAA2165_03103]

10. Methionyl-tRNA synthetase, EC 6.1.1.10
   ATP_C10H16N5O13P3 + L-Methionine_C5H11NO2S + tRNA(Met)_R -> Diphosphate_H4O7P2 + AMP_C10H14N5O7P + L-Methionyl-tRNA (Met)_C5H10NOSR  (cytosol)
   Genes: FAEPRAA2165_01753 [iFap484_fbc2__G_FAEPRAA2165_01753]

11. Methionyl-tRNA formyltransferase, EC 2.1.2.9
   10-Formyltetrahydrofolate_C20H23N7O7 + L-Methionyl-tRNA (Met)_C5H10NOSR -> H+ + 5,6,7,8-Tetrahydrofolate_C19H23N7O6 + N-Formylmethionyl-tRNA_C6H9NO2SR  (cytosol)
   Genes: FAEPRAA2165_01548 [iFap484_fbc2__G_FAEPRAA2165_01548]

12. Phenylalanyl-tRNA synthetase, EC 6.1.1.20
   ATP_C10H16N5O13P3 + L-Phenylalanine_C9H11NO2 + tRNA(Phe)_R -> Diphosphate_H4O7P2 + AMP_C10H14N5O7P + L-Phenylalanyl-tRNA(Phe)_C9H10NOR  (cytosol)
   Genes: FAEPRAA2165_00939 [iFap484_fbc2__G_FAEPRAA2165_00939] and FAEPRAA2165_00940 [iFap484_fbc2__G_FAEPRAA2165_00940]

13. Prolyl-tRNA synthetase, EC 6.1.1.15
   ATP_C10H16N5O13P3 + L-Proline_C5H9NO2 + tRNA(Pro)_R -> Diphosphate_H4O7P2 + AMP_C10H14N5O7P + L-Prolyl-tRNA(Pro)_C5H8NOR  (cytosol)
   Genes: FAEPRAA2165_01396 [iFap484_fbc2__G_FAEPRAA2165_01396]

14. Seryl-tRNA synthetase, EC 6.1.1.11
   ATP_C10H16N5O13P3 + L-Serine_C3H7NO3 + tRNA(Ser)_R -> Diphosphate_H4O7P2 + AMP_C10H14N5O7P + L-Seryl-tRNA(Ser)_C3H6NO2R  (cytosol)
   Genes: FAEPRAA2165_00274 [iFap484_fbc2__G_FAEPRAA2165_00274]

15. Seryl-tRNA synthetase (selenocystein), EC 6.1.1.11
   ATP_C10H16N5O13P3 + L-Serine_C3H7NO3 + tRNA(SeCys)_R -> Diphosphate_H4O7P2 + AMP_C10H14N5O7P + L-Seryl-tRNA(Sec)_C3H6NO2R  (cytosol)
   Genes: FAEPRAA2165_00274 [iFap484_fbc2__G_FAEPRAA2165_00274]

16. Threonyl-tRNA synthetase, EC 6.1.1.3
   ATP_C10H16N5O13P3 + L-Threonine_C4H9NO3 + tRNA(Thr)_R -> Diphosphate_H4O7P2 + AMP_C10H14N5O7P + L-Threonyl-tRNA(Thr)_C4H8NO2R  (cytosol)
   Genes: FAEPRAA2165_02663 [iFap484_fbc2__G_FAEPRAA2165_02663]

17. Tryptophanyl-tRNA synthetase, EC 6.1.1.2
   ATP_C10H16N5O13P3 + L-Tryptophan_C11H12N2O2 + tRNA(Trp)_R -> Diphosphate_H4O7P2 + AMP_C10H14N5O7P + L-Tryptophanyl-tRNA(Trp)_C11H11N2OR  (cytosol)
   Genes: FAEPRAA2165_02744 [iFap484_fbc2__G_FAEPRAA2165_02744]

18. tyrosyl-tRNA synthetase, EC 6.1.1.1
   ATP_C10H16N5O13P3 + L-Tyrosine_C9H11NO3 + tRNA(Tyr)_R -> Diphosphate_H4O7P2 + AMP_C10H14N5O7P + L-Tyrosyl-tRNA(Tyr)_C9H10NO2R  (cytosol)
   Genes: FAEPRAA2165_02309 [iFap484_fbc2__G_FAEPRAA2165_02309]

19. Valyl-tRNA synthetase, EC 6.1.1.9
   ATP_C10H16N5O13P3 + L-Valine_C5H11NO2 + tRNA(Val)_R -> Diphosphate_H4O7P2 + AMP_C10H14N5O7P + L-Valyl-tRNA(Val)_C5H10NOR  (cytosol)
   Genes: FAEPRAA2165_03499 [iFap484_fbc2__G_FAEPRAA2165_03499]

20. Asp-tRNA(Asn):L-glutamine amido-ligase (ADP-forming)
   ATP_C10H16N5O13P3 + H2O_H2O + L-Glutamine_C5H10N2O3 + L-aspartyl-tRNAAsn_C14H22NO13PR <-> ADP_C10H15N5O10P2 + 2 H+ + Phosphate_H3O4P + L-Glutamate_C5H9NO4 + Asn-tRNAAsn_C14H23N2O12PR  (cytosol)
   Genes: BIFADO_01704 [iBif452_fbc2__G_BIFADO_01704] and BIFADO_01703 [iBif452_fbc2__G_BIFADO_01703] and BIFADO_01702 [iBif452_fbc2__G_BIFADO_01702]

21. Glu-tRNA(Gln):L-glutamine amido-ligase(ADP-forming)
   ATP_C10H16N5O13P3 + H2O_H2O + L-Glutamine_C5H10N2O3 + L-Glutamyl-tRNAGln_C20H28N6O13PR <-> ADP_C10H15N5O10P2 + 2 H+ + Phosphate_H3O4P + L-Glutamate_C5H9NO4 + Gln-tRNAGln_C20H29N7O12PR  (cytosol)
   Genes: BIFADO_01704 [iBif452_fbc2__G_BIFADO_01704] and BIFADO_01703 [iBif452_fbc2__G_BIFADO_01703] and BIFADO_01702 [iBif452_fbc2__G_BIFADO_01702]

22. Alanyl-tRNA synthetase, EC 6.1.1.7
   ATP_C10H16N5O13P3 + L-Alanine_C3H7NO2 + tRNA(Ala)_R -> Diphosphate_H4O7P2 + AMP_C10H14N5O7P + L-Alanyl-tRNA(Ala)_C3H6NOR  (cytosol)
   Genes: BIFADO_01314 [iBif452_fbc2__G_BIFADO_01314]

23. Arginyl-tRNA synthetase, EC 6.1.1.19
   ATP_C10H16N5O13P3 + L-Arginine_C6H14N4O2 + tRNA(Arg)_R -> Diphosphate_H4O7P2 + AMP_C10H14N5O7P + L-Arginyl-tRNA(Arg)_C6H14N4OR  (cytosol)
   Genes: BIFADO_01588 [iBif452_fbc2__G_BIFADO_01588]

24. Aspartyl-tRNA synthetase, EC 6.1.1.12
   ATP_C10H16N5O13P3 + L-Aspartate_C4H7NO4 + tRNA(Asp)_R -> Diphosphate_H4O7P2 + AMP_C10H14N5O7P + L-Aspartyl-tRNA(Asp)_C4H5NO3R  (cytosol)
   Genes: BIFADO_00893 [iBif452_fbc2__G_BIFADO_00893]

25. Cysteinyl-tRNA synthetase, EC 6.1.1.16
   ATP_C10H16N5O13P3 + L-Cysteine_C3H7NO2S + tRNA(Cys)_R -> Diphosphate_H4O7P2 + AMP_C10H14N5O7P + L-Cysteinyl-tRNA(Cys)_C3H6NOSR  (cytosol)
   Genes: BIFADO_00430 [iBif452_fbc2__G_BIFADO_00430]

26. Glycyl-tRNA synthetase, EC 6.1.1.14
   ATP_C10H16N5O13P3 + Glycine_C2H5NO2 + tRNA(Gly)_R -> Diphosphate_H4O7P2 + AMP_C10H14N5O7P + Glycyl-tRNA(Gly)_C2H4NOR  (cytosol)
   Genes: BIFADO_02255 [iBif452_fbc2__G_BIFADO_02255]

27. Histidyl-tRNA synthetase, EC 6.1.1.21
   ATP_C10H16N5O13P3 + L-Histidine_C6H9N3O2 + tRNA(His)_R -> Diphosphate_H4O7P2 + AMP_C10H14N5O7P + L-Histidyl-tRNA(His)_C6H8N3OR  (cytosol)
   Genes: BIFADO_00892 [iBif452_fbc2__G_BIFADO_00892]

28. Isoleucyl-tRNA synthetase, EC 6.1.1.5
   ATP_C10H16N5O13P3 + L-Isoleucine_C6H13NO2 + tRNA(Ile)_R -> Diphosphate_H4O7P2 + AMP_C10H14N5O7P + L-Isoleucyl-tRNA(Ile)_C6H12NOR  (cytosol)
   Genes: BIFADO_02354 [iBif452_fbc2__G_BIFADO_02354]

29. Leucyl-tRNA synthetase, EC 6.1.1.4
   ATP_C10H16N5O13P3 + L-Leucine_C6H13NO2 + tRNA(Leu)_R -> Diphosphate_H4O7P2 + AMP_C10H14N5O7P + L-Leucyl-tRNA(Leu)_C6H12NOR  (cytosol)
   Genes: BIFADO_00077 [iBif452_fbc2__G_BIFADO_00077]

30. Lysyl-tRNA synthetase, EC 6.1.1.6
   ATP_C10H16N5O13P3 + L-Lysine_C6H14N2O2 + tRNA(Lys)_R -> Diphosphate_H4O7P2 + AMP_C10H14N5O7P + L-Lysine-tRNA (Lys)_C6H14N2OR  (cytosol)
   Genes: BIFADO_00639 [iBif452_fbc2__G_BIFADO_00639]

31. Methionyl-tRNA synthetase, EC 6.1.1.10
   ATP_C10H16N5O13P3 + L-Methionine_C5H11NO2S + tRNA(Met)_R -> Diphosphate_H4O7P2 + AMP_C10H14N5O7P + L-Methionyl-tRNA (Met)_C5H10NOSR  (cytosol)
   Genes: BIFADO_02449 [iBif452_fbc2__G_BIFADO_02449]

32. Methionyl-tRNA formyltransferase, EC 2.1.2.9
   10-Formyltetrahydrofolate_C20H23N7O7 + L-Methionyl-tRNA (Met)_C5H10NOSR -> H+ + 5,6,7,8-Tetrahydrofolate_C19H23N7O6 + N-Formylmethionyl-tRNA_C6H9NO2SR  (cytosol)
   Genes: BIFADO_00857 [iBif452_fbc2__G_BIFADO_00857]

33. Phenylalanyl-tRNA synthetase, EC 6.1.1.20
   ATP_C10H16N5O13P3 + L-Phenylalanine_C9H11NO2 + tRNA(Phe)_R -> Diphosphate_H4O7P2 + AMP_C10H14N5O7P + L-Phenylalanyl-tRNA(Phe)_C9H10NOR  (cytosol)
   Genes: BIFADO_01959 [iBif452_fbc2__G_BIFADO_01959] and BIFADO_01960 [iBif452_fbc2__G_BIFADO_01960]

34. Prolyl-tRNA synthetase, EC 6.1.1.15
   ATP_C10H16N5O13P3 + L-Proline_C5H9NO2 + tRNA(Pro)_R -> Diphosphate_H4O7P2 + AMP_C10H14N5O7P + L-Prolyl-tRNA(Pro)_C5H8NOR  (cytosol)
   Genes: BIFADO_00736 [iBif452_fbc2__G_BIFADO_00736]

35. Seryl-tRNA synthetase, EC 6.1.1.11
   ATP_C10H16N5O13P3 + L-Serine_C3H7NO3 + tRNA(Ser)_R -> Diphosphate_H4O7P2 + AMP_C10H14N5O7P + L-Seryl-tRNA(Ser)_C3H6NO2R  (cytosol)
   Genes: BIFADO_00627 [iBif452_fbc2__G_BIFADO_00627]

36. Seryl-tRNA synthetase (selenocystein), EC 6.1.1.11
   ATP_C10H16N5O13P3 + L-Serine_C3H7NO3 + tRNA(SeCys)_R -> Diphosphate_H4O7P2 + AMP_C10H14N5O7P + L-Seryl-tRNA(Sec)_C3H6NO2R  (cytosol)
   Genes: BIFADO_00627 [iBif452_fbc2__G_BIFADO_00627]

37. Threonyl-tRNA synthetase, EC 6.1.1.3
   ATP_C10H16N5O13P3 + L-Threonine_C4H9NO3 + tRNA(Thr)_R -> Diphosphate_H4O7P2 + AMP_C10H14N5O7P + L-Threonyl-tRNA(Thr)_C4H8NO2R  (cytosol)
   Genes: BIFADO_01200 [iBif452_fbc2__G_BIFADO_01200]

38. Tryptophanyl-tRNA synthetase, EC 6.1.1.2
   ATP_C10H16N5O13P3 + L-Tryptophan_C11H12N2O2 + tRNA(Trp)_R -> Diphosphate_H4O7P2 + AMP_C10H14N5O7P + L-Tryptophanyl-tRNA(Trp)_C11H11N2OR  (cytosol)
   Genes: BIFADO_00179 [iBif452_fbc2__G_BIFADO_00179]

39. tyrosyl-tRNA synthetase, EC 6.1.1.1
   ATP_C10H16N5O13P3 + L-Tyrosine_C9H11NO3 + tRNA(Tyr)_R -> Diphosphate_H4O7P2 + AMP_C10H14N5O7P + L-Tyrosyl-tRNA(Tyr)_C9H10NO2R  (cytosol)
   Genes: BIFADO_01946 [iBif452_fbc2__G_BIFADO_01946]

40. Valyl-tRNA synthetase, EC 6.1.1.9
   ATP_C10H16N5O13P3 + L-Valine_C5H11NO2 + tRNA(Val)_R -> Diphosphate_H4O7P2 + AMP_C10H14N5O7P + L-Valyl-tRNA(Val)_C5H10NOR  (cytosol)
   Genes: BIFADO_01689 [iBif452_fbc2__G_BIFADO_01689]

Subsystem: tRNA